One subsystem of Ectocarpus_Saccharina_orthofinder (natJimenez/eukaryo_methods), a genome-scale metabolic model of an organism or community that the file does not name: 6 reactions and 7 genes.

1. L-aspartate oxidase
   L-aspartate + oxygen -> H+ + hydrogen peroxide + 2-iminosuccinate  (cytosol)
   Genes: CBN74825.1

2. quinolinate synthase
   glycerone phosphate + 2-iminosuccinate -> 2 H2O + phosphate + quinolinate  (cytosol)
   Genes: CBJ28535.1

3. quinolinate phosphoribosyltransferase (decarboxylating)
   5-phospho-α-D-ribose 1-diphosphate + quinolinate + 2 H+ -> β-nicotinate D-ribonucleotide + diphosphate + CO2  (cytosol)
   Genes: (CBJ26127.1) or (CBN77144.1) or (CBJ29978.1)

4. nicotinate-mononucleotide adenylyltransferase
   ATP + β-nicotinate D-ribonucleotide + H+ -> diphosphate + nicotinate adenine dinucleotide  (cytosol)
   Genes: CBJ49041.1

5. NAD+ synthetase, glutamine dependent
   nicotinate adenine dinucleotide + L-glutamine + H2O + ATP -> H+ + L-glutamate + AMP + diphosphate + NAD+  (cytosol)
   Genes: CBJ26317.1

6. NAD+ synthase
   ammonium + ATP + nicotinate adenine dinucleotide -> diphosphate + NAD+ + H+ + AMP  (cytosol)
   Genes: CBJ26317.1

Subsystem: NAD de novo biosynthesis I (from aspartate)